yl_cyto_manipulated (erik40021/Modeling_iGEM): Galactose metabolism
Organism: an organism or community that the file does not name
10 reactions.

- H2O + Epimelibiose ⇌ D_Galactose + D_Mannose in the cytoplasm. Epimelibiose galactohydrolase (EC 3.2.1.22), no gene assigned.
- H2O + 1 alpha D Galactosyl myo inositol ⇌ D_Galactose + myo in the cytoplasm. 1 alpha D Galactosyl myo inositol galactohydrolase (EC 3.2.1.22), no gene assigned.
- ATP + D_Galactose → H + ADP + alpha D Galactose 1 phosphate in the cytoplasm. galactokinase, no gene assigned.
- H + UTP + alpha D Galactose 1 phosphate → Diphosphate + UDPgalactose in the cytoplasm. galactose 1 phosphate uridylyltransferase (EC 2.7.7.10, 2.7.7.64), no gene assigned.
- UDPglucose ⇌ UDPgalactose in the cytoplasm. UDPglucose 4 epimerase (EC 5.1.3.2), no gene assigned.
- UDPglucose + alpha D Galactose 1 phosphate → UDPgalactose + D Glucose 1 phosphate in the cytoplasm. UDPglucose hexose 1 phosphate uridylyltransferase (EC 2.7.7.12), no gene assigned.
- H + UTP + D Glucose 1 phosphate ⇌ UDPglucose + Diphosphate in the cytoplasm. UTP glucose 1 phosphate uridylyltransferase, no gene assigned.
- H2O + Galactosylglycerol ⇌ Glycerol + D_Galactose in the cytoplasm. Galactosylglycerol galactohydrolase (EC 3.2.1.22), no gene assigned.
- H2O + Melibiose → D_Glucose + D_Galactose in the cytoplasm. a galactosidase melibiose (EC 3.2.1.22), no gene assigned.
- H2O + Maltose → 2 D_Glucose in the cytoplasm. alpha glucosidase (EC 3.2.1.20), no gene assigned.